# Metabolic pathways - Xanthomonas campestris pv. campestris 8004 (part 8 of 8)
KEGG pathway xcb01100
Organism: Xanthomonas campestris pv. campestris 8004 (Prokaryotes > Bacteria > other Gammaproteobacteria > Xanthomonas)
Genes are placed on KEGG's reference pathway by orthology. The organism may not use every step.

## Further reactions
* L-Fucono-1,5-lactone <=> L-Fuconate. L-Fucono-1,5-lactone + H2O <=> L-Fuconate (R10689, EC 3.1.1.120). Catalysed by L-fucono-1,5-lactonase: XC_4156.
* Nitroalkane <=> Nitrite. Ethylnitronate + Oxygen + Reduced FMN <=> Acetaldehyde + Nitrite + FMN + H2O (R00025, EC 1.13.12.16). Catalysed by nitronate monooxygenase: XC_3045.
* Peptide <=> L-Proline. Peptide + H2O <=> L-Proline + Peptide (R00135, EC 3.4.11.5). Catalysed by proline iminopeptidase: XC_3394.
* 4-Carboxy-4-hydroxy-2-oxoadipate <=> Oxaloacetate. 4-Carboxy-4-hydroxy-2-oxoadipate <=> Oxaloacetate + Pyruvate (R00350, EC 4.1.3.17). Catalysed by 4-hydroxy-4-methyl-2-oxoglutarate aldolase: XC_4119.
* 4-Hydroxy-2-oxoglutarate <=> Glyoxylate. 4-Hydroxy-2-oxoglutarate <=> Pyruvate + Glyoxylate (R00470, EC 4.1.3.42). Catalysed by 2-dehydro-3-deoxyphosphogluconate aldolase / (4S)-4-hydroxy-2-oxoglutarate aldolase: XC_1973.
* L-Asparagine <=> L-Aspartate. L-Asparagine + H2O <=> L-Aspartate + Ammonia (R00485, EC 3.5.1.1). Catalysed by L-asparaginase: XC_3374; L-asparaginase / beta-aspartyl-peptidase: XC_0239.
* L-Asparagine <=> L-Aspartate. ATP + L-Aspartate + L-Glutamine + H2O <=> AMP + Diphosphate + L-Asparagine + L-Glutamate (R00578, EC 6.3.5.4). Catalysed by asparagine synthase (glutamine-hydrolysing): XC_2806, XC_2848.
* ITP <=> IMP. ITP + H2O <=> IMP + Diphosphate (R00720, EC 3.6.1.66). Catalysed by XTP/dITP diphosphohydrolase: XC_0962; nucleoside triphosphate diphosphatase: XC_1228.
* ITP <=> IDP. ATP + IDP <=> ADP + ITP (R00722, EC 2.7.4.6). Catalysed by nucleoside-diphosphate kinase: XC_2203.
* Ethanol <=> Acetaldehyde. Ethanol + NADP+ <=> Acetaldehyde + NADPH + H+ (R00746, EC 1.1.1.2). Catalysed by alcohol dehydrogenase (NADP+): XC_0029.
* Ethanol <=> Acetaldehyde. Ethanol + NAD+ <=> Acetaldehyde + NADH + H+ (R00754, EC 1.1.1.1). Catalysed by S-(hydroxymethyl)glutathione dehydrogenase / alcohol dehydrogenase: XC_0686, XC_0775.
* D-Ribose <=> D-Ribose 5-phosphate. ATP + D-Ribose <=> ADP + D-Ribose 5-phosphate (R01051, EC 2.7.1.15). Catalysed by ribokinase: XC_3468.
* ADP-ribose <=> D-Ribose 5-phosphate. ADP-ribose + H2O <=> AMP + D-Ribose 5-phosphate (R01054, EC 3.6.1.13, 3.6.1.-). Catalysed by ADP-ribose diphosphatase: XC_3392; ADP compounds hydrolase: XC_1226.
* O-Acetyl-L-homoserine <=> L-Homocysteine. O-Acetyl-L-homoserine + Hydrogen sulfide <=> L-Homocysteine + Acetate (R01287, EC 2.5.1.49). Catalysed by O-acetylhomoserine (thiol)-lyase: XC_1090.
* 2-Oxosuccinamate <=> Oxaloacetate. 2-Oxosuccinamate + H2O <=> Oxaloacetate + Ammonia (R00348, EC 3.5.1.3). Catalysed by omega-amidase: XC_1900.
* 5-Methylcytosine <=> Thymine. 5-Methylcytosine + H2O <=> Thymine + Ammonia (R01411, EC 3.5.4.1). Catalysed by cytosine/creatinine deaminase: XC_0670.
* 1,4-beta-D-Xylan <=> D-Xylose. D-Xylose + 1,4-beta-D-Xylan <=> 1,4-beta-D-Xylan + H2O (R01433, EC 3.2.1.37). Catalysed by xylan 1,4-beta-xylosidase: XC_3064, XC_4065, XC_4154, XC_4196.
* D-Xylose <=> D-Xylulose (R01432, EC 5.3.1.5). Catalysed by xylose isomerase: XC_2477, XC_4191.
* Cob(I)alamin <=> Cobamide coenzyme. ATP + Cob(I)alamin <=> Triphosphate + Cobamide coenzyme (R01492, EC 2.5.1.17). Catalysed by cob(I)alamin adenosyltransferase: XC_3435; cob(I)alamin adenosyltransferase: XC_1094.
* Deoxycytidine <=> dCMP. dCMP + H2O <=> Deoxycytidine + Orthophosphate (R01664, EC 3.1.3.5). Catalysed by 5'-nucleotidase: XC_2687; 5'/3'-nucleotidase: XC_2525.
* Pyridoxal <=> Pyridoxamine. Pyridoxamine + H2O + Oxygen <=> Pyridoxal + Ammonia + Hydrogen peroxide (R01710, EC 1.4.3.5). Catalysed by pyridoxamine 5'-phosphate oxidase: XC_1267, XC_1270.
* Pyridoxal <=> Pyridoxine. Pyridoxine + Oxygen <=> Pyridoxal + Hydrogen peroxide (R01711, EC 1.4.3.5). Catalysed by pyridoxamine 5'-phosphate oxidase: XC_1267, XC_1270.
* (R)-S-Lactoylglutathione <=> (R)-Lactate. (R)-S-Lactoylglutathione + H2O <=> Glutathione + (R)-Lactate (R01736, EC 3.1.2.6). Catalysed by hydroxyacylglutathione hydrolase: XC_3258.
* 2-Keto-D-gluconic acid <=> D-Gluconic acid. D-Gluconic acid + NADP+ <=> 2-Keto-D-gluconic acid + NADPH + H+ (R01739, EC 1.1.1.215). Catalysed by glyoxylate/hydroxypyruvate/2-ketogluconate reductase: XC_1568.
* O-Acetyl-L-homoserine <=> L-Homoserine. Acetyl-CoA + L-Homoserine <=> CoA + O-Acetyl-L-homoserine (R01776, EC 2.3.1.31). Catalysed by homoserine O-acetyltransferase/O-succinyltransferase: XC_1251, XC_1889.
* O-Acetyl-L-homoserine <=> L-Homocysteine. O-Acetyl-L-homoserine + Thiosulfate + Thioredoxin + H+ <=> L-Homocysteine + Sulfite + Thioredoxin disulfide + Acetate (R02026). Catalysed by cystathionine gamma-synthase: XC_1252; O-acetylhomoserine (thiol)-lyase: XC_1090.
* Imidazole-4-acetaldehyde <=> Imidazole-4-acetate. Imidazole-4-acetaldehyde + NAD+ + H2O <=> Imidazole-4-acetate + NADH + H+ (R04065, EC 1.2.1.3). Catalysed by aldehyde dehydrogenase (NAD+): XC_3421.
* N-Methylhistamine <=> Methylimidazole acetaldehyde. N-Methylhistamine + H2O + Oxygen <=> Methylimidazole acetaldehyde + Ammonia + Hydrogen peroxide (R04674, EC 1.4.3.4). Catalysed by monoamine oxidase: XC_0886.
* Arachidonate <=> Phosphatidylcholine. Phosphatidylcholine + H2O <=> 1-Acyl-sn-glycero-3-phosphocholine + Arachidonate (R01317, EC 3.1.1.4). Catalysed by phospholipase A1/A2: XC_2818.
* Nicotinamide-beta-riboside <=> Nicotinamide D-ribonucleotide. Nicotinamide D-ribonucleotide + H2O <=> Nicotinamide-beta-riboside + Orthophosphate (R02323, EC 3.1.3.5). Catalysed by 5'-nucleotidase: XC_2687; 5'/3'-nucleotidase: XC_2525.
* Nicotinamide D-ribonucleotide <=> NAD+. NAD+ + H2O <=> AMP + Nicotinamide D-ribonucleotide (R00103, EC 3.6.1.22, 3.6.1.9). Catalysed by NAD+ diphosphatase: XC_0501; nucleoside triphosphate diphosphatase: XC_1228.
* Nicotinamide D-ribonucleotide <=> NAD+. ATP + Nicotinamide D-ribonucleotide <=> Diphosphate + NAD+ (R00137, EC 2.7.7.1, 2.7.7.18). Catalysed by nicotinate-nucleotide adenylyltransferase: XC_1500; bifunctional NMN adenylyltransferase/nudix hydrolase: XC_0718.
* Nicotinamide D-ribonucleotide <=> Nicotinamide. Nicotinamide D-ribonucleotide + Diphosphate <=> Nicotinamide + 5-Phospho-alpha-D-ribose 1-diphosphate (R01271, EC 2.4.2.12). Catalysed by nicotinamide phosphoribosyltransferase: XC_0719.
* Nicotinamide D-ribonucleotide <=> Nicotinate D-ribonucleotide. Nicotinamide D-ribonucleotide + H2O <=> Nicotinate D-ribonucleotide + Ammonia (R02322, EC 3.5.1.42). Catalysed by nicotinamide-nucleotide amidase: XC_2513.
* 2,4-Diketo-3-deoxy-L-fuconate <=> (S)-Lactate. 2,4-Diketo-3-deoxy-L-fuconate + H2O <=> (S)-Lactate + Pyruvate (R10691, EC 3.7.1.26). Catalysed by 2,4-didehydro-3-deoxy-L-rhamnonate hydrolase: XC_4158.
* Deoxyuridine <=> dUMP. ATP + Deoxyuridine <=> ADP + dUMP (R02099, EC 2.7.1.21). Catalysed by thymidine kinase: XC_4235.
* Deoxyuridine <=> dUMP. dUMP + H2O <=> Deoxyuridine + Orthophosphate (R02102, EC 3.1.3.5). Catalysed by 5'-nucleotidase: XC_2687; 5'/3'-nucleotidase: XC_2525.
* (R)-S-Lactoylglutathione <=> Methylglyoxal. (R)-S-Lactoylglutathione <=> Glutathione + Methylglyoxal (R02530, EC 4.4.1.5). Catalysed by lactoylglutathione lyase: XC_3658.
* beta-D-Fructose 6-phosphate <=> alpha-D-Glucose 6-phosphate. alpha-D-Glucose 6-phosphate <=> beta-D-Fructose 6-phosphate (R02740, EC 5.3.1.9). Catalysed by glucose-6-phosphate isomerase: XC_2465.
* 2-Deoxy-D-ribose 5-phosphate <=> Deoxyribose. 2-Deoxy-D-ribose 5-phosphate + ADP <=> Deoxyribose + ATP (R02750, EC 2.7.1.15). Catalysed by ribokinase: XC_3468.
* 3-Oxoacyl-[acyl-carrier protein] <=> (3R)-3-Hydroxyacyl-[acyl-carrier protein]. (3R)-3-Hydroxyacyl-[acyl-carrier protein] + NADP+ <=> 3-Oxoacyl-[acyl-carrier protein] + NADPH + H+ (R02767, EC 1.1.1.100). Catalysed by 3-oxoacyl-[acyl-carrier protein] reductase: XC_0396, XC_3227, XC_4092.
* (3R)-3-Hydroxyacyl-[acyl-carrier protein] <=> trans-2,3-Dehydroacyl-[acyl-carrier protein]. (3R)-3-Hydroxyacyl-[acyl-carrier protein] <=> trans-2,3-Dehydroacyl-[acyl-carrier protein] + H2O (R10208, EC 4.2.1.59). Catalysed by 3-hydroxyacyl-[acyl-carrier protein] dehydratase / trans-2-decenoyl-[acyl-carrier protein] isomerase: XC_3651; 3-hydroxyacyl-[acyl-carrier-protein] dehydratase: XC_2876.
* UDP-N-acetylmuramoyl-L-alanyl-gamma-D-glutamyl-L-lysine <=> UDPMurNAc(oyl-L-Ala-D-gamma-Glu-L-Lys-D-Ala-D-Ala). ATP + UDP-N-acetylmuramoyl-L-alanyl-gamma-D-glutamyl-L-lysine + D-Alanyl-D-alanine <=> ADP + Orthophosphate + UDPMurNAc(oyl-L-Ala-D-gamma-Glu-L-Lys-D-Ala-D-Ala) (R04573, EC 6.3.2.10). Catalysed by UDP-N-acetylmuramoyl-tripeptide--D-alanyl-D-alanine ligase: XC_3513.
* UDPMurNAc(oyl-L-Ala-D-gamma-Glu-L-Lys-D-Ala-D-Ala) <=> MurAc(oyl-L-Ala-D-gamma-Glu-L-Lys-D-Ala-D-Ala)-diphospho-undecaprenol. UDPMurNAc(oyl-L-Ala-D-gamma-Glu-L-Lys-D-Ala-D-Ala) + di-trans,poly-cis-Undecaprenyl phosphate <=> UMP + MurAc(oyl-L-Ala-D-gamma-Glu-L-Lys-D-Ala-D-Ala)-diphospho-undecaprenol (R05629, EC 2.7.8.13). Catalysed by phospho-N-acetylmuramoyl-pentapeptide-transferase: XC_3512.
* MurAc(oyl-L-Ala-D-gamma-Glu-L-Lys-D-Ala-D-Ala)-diphospho-undecaprenol <=> Undecaprenyl-diphospho-N-acetylmuramoyl-(N-acetylglucosamine)-L-alanyl-gamma-D-glutamyl-L-lysyl-D-alanyl-D-alanine. MurAc(oyl-L-Ala-D-gamma-Glu-L-Lys-D-Ala-D-Ala)-diphospho-undecaprenol + UDP-N-acetyl-alpha-D-glucosamine <=> Undecaprenyl-diphospho-N-acetylmuramoyl-(N-acetylglucosamine)-L-alanyl-gamma-D-glutamyl-L-lysyl-D-alanyl-D-alanine + UDP (R05662, EC 2.4.1.227). Catalysed by UDP-N-acetylglucosamine--N-acetylmuramyl-(pentapeptide) pyrophosphoryl-undecaprenol N-acetylglucosamine transferase: XC_3510.
* XTP <=> Xanthosine 5'-phosphate. XTP + H2O <=> Xanthosine 5'-phosphate + Diphosphate (R02720, EC 3.6.1.66). Catalysed by XTP/dITP diphosphohydrolase: XC_0962.
* Tropine <=> Tropinone. Tropine + NADP+ <=> Tropinone + NADPH + H+ (R02832, EC 1.1.1.206). Catalysed by tropinone reductase I: XC_3830.
* 5-Hydroxyindoleacetaldehyde <=> Serotonin. Serotonin + H2O + Oxygen <=> 5-Hydroxyindoleacetaldehyde + Ammonia + Hydrogen peroxide (R02908, EC 1.4.3.4). Catalysed by monoamine oxidase: XC_0886.
* Pantetheine <=> Pantetheine 4'-phosphate. ATP + Pantetheine <=> ADP + Pantetheine 4'-phosphate (R02971, EC 2.7.1.33). Catalysed by type III pantothenate kinase: XC_4025.
* UDP-N-acetylmuramoyl-L-alanine <=> UDP-N-acetylmuramate. ATP + UDP-N-acetylmuramate + L-Alanine <=> ADP + Orthophosphate + UDP-N-acetylmuramoyl-L-alanine (R03193, EC 6.3.2.8). Catalysed by UDP-N-acetylmuramate--alanine ligase: XC_3509.
* O-Acetyl-L-homoserine <=> L-Cystathionine. O-Acetyl-L-homoserine + L-Cysteine <=> L-Cystathionine + Acetate (R03217, EC 2.5.1.48). Catalysed by cystathionine gamma-synthase: XC_1252.
* 4-Trimethylammoniobutanal <=> 4-Trimethylammoniobutanoate. 4-Trimethylammoniobutanal + NAD+ + H2O <=> 4-Trimethylammoniobutanoate + NADH + H+ (R03283, EC 1.2.1.3). Catalysed by aldehyde dehydrogenase (NAD+): XC_3421.
* 2-Carboxy-2,5-dihydro-5-oxofuran-2-acetate <=> 3-Carboxy-cis,cis-muconate (R03307, EC 5.5.1.2). Catalysed by 3-carboxy-cis,cis-muconate cycloisomerase: XC_0381.
* 3-Carboxy-cis,cis-muconate <=> 3,4-Dihydroxybenzoate. 3,4-Dihydroxybenzoate + Oxygen <=> 3-Carboxy-cis,cis-muconate (R01631, EC 1.13.11.3). Catalysed by protocatechuate 3,4-dioxygenase, alpha subunit: XC_0380; protocatechuate 3,4-dioxygenase, beta subunit: XC_0379.
* 2-Carboxy-2,5-dihydro-5-oxofuran-2-acetate <=> 2-Oxo-2,3-dihydrofuran-5-acetate. 2-Carboxy-2,5-dihydro-5-oxofuran-2-acetate <=> 2-Oxo-2,3-dihydrofuran-5-acetate + CO2 (R03470, EC 4.1.1.44). Catalysed by 4-carboxymuconolactone decarboxylase: XC_0383.
* 3'-AMP <=> Adenosine. 3'-AMP + H2O <=> Adenosine + Orthophosphate (R01562, EC 3.1.3.6). Catalysed by 5'/3'-nucleotidase: XC_2525.
* 3'-UMP <=> Uridine. 3'-UMP + H2O <=> Uridine + Orthophosphate (R01877, EC 3.1.3.6). Catalysed by 5'/3'-nucleotidase: XC_2525.
* Carbamate <=> Carbamoyl phosphate. ATP + Carbamate <=> ADP + Carbamoyl phosphate (R01395, EC 6.3.5.5). Catalysed by carbamoyl-phosphate synthase large subunit: XC_2346; carbamoyl-phosphate synthase small subunit: XC_2348.
* D-Allose 6-phosphate <=> D-Allulose 6-phosphate (R09030, EC 5.3.1.6). Catalysed by ribose 5-phosphate isomerase B: XC_0162.
* L-Selenocysteine <=> L-Alanine + Hydrogen selenide. L-Selenocysteine + Reduced acceptor <=> Hydrogen selenide + L-Alanine + Acceptor (R03599, EC 4.4.1.16). Catalysed by cysteine desulfurase / selenocysteine lyase: XC_1344.
* Linoleate <=> Phosphatidylcholine. Phosphatidylcholine + H2O <=> 1-Acyl-sn-glycero-3-phosphocholine + Linoleate (R07064, EC 3.1.1.4). Catalysed by phospholipase A1/A2: XC_2818.
* Glutaminyl-tRNA <=> L-Glutamine. ATP + L-Glutamine + tRNA(Gln) <=> AMP + Diphosphate + Glutaminyl-tRNA (R03652, EC 6.1.1.18). Catalysed by glutaminyl-tRNA synthetase: XC_3409.
* 2-Dehydro-3-deoxy-L-fuconate <=> L-Fuconate. L-Fuconate <=> 2-Dehydro-3-deoxy-L-fuconate + H2O (R03688, EC 4.2.1.68). Catalysed by L-fuconate dehydratase: XC_4159.
* Aminoacetone <=> Methylglyoxal. Aminoacetone + H2O + Oxygen <=> Methylglyoxal + Ammonia + Hydrogen peroxide (R02529, EC 1.4.3.4). Catalysed by monoamine oxidase: XC_0886.
* Phylloquinone <=> Phylloquinol. Phylloquinone + NADH + H+ <=> Phylloquinol + NAD+ (R03816, EC 1.6.5.2). Catalysed by NAD(P)H dehydrogenase (quinone): XC_0060; NAD(P)H dehydrogenase (quinone): XC_3371, XC_3739; NAD(P)H dehydrogenase (quinone): XC_0333.
* Glutaminyl-tRNA <=> L-Glutamyl-tRNA(Gln). Glutaminyl-tRNA + L-Glutamate + Orthophosphate + ADP <=> L-Glutamyl-tRNA(Gln) + L-Glutamine + ATP + H2O (R03905, EC 6.3.5.7). Catalysed by aspartyl-tRNA(Asn)/glutamyl-tRNA(Gln) amidotransferase subunit A: XC_0302.
* 3'-CMP <=> Cytidine. 3'-CMP + H2O <=> Cytidine + Orthophosphate (R02370, EC 3.1.3.6). Catalysed by 5'/3'-nucleotidase: XC_2525.
* 2-Hydroxyglutarate <=> 2-Hydroxyglutaryl-CoA. Acetyl-CoA + 2-Hydroxyglutarate <=> Acetate + 2-Hydroxyglutaryl-CoA (R04000, EC 2.8.3.12). Catalysed by glutaconate CoA-transferase, subunit A: XC_0376; glutaconate CoA-transferase, subunit B: XC_0377.
* 3-Hydroxyisovaleryl-CoA <=> 3-Methylcrotonyl-CoA. 3-Hydroxyisovaleryl-CoA <=> 3-Methylcrotonyl-CoA + H2O (R04137, EC 4.2.1.17). Catalysed by 3-hydroxyacyl-CoA dehydrogenase / enoyl-CoA hydratase / 3-hydroxybutyryl-CoA epimerase: XC_2975.
* Globoside <=> alpha-D-Galactosyl-(1->4)-beta-D-galactosyl-(1->4)-beta-D-glucosyl-(1<->1)-ceramide. alpha-D-Galactosyl-(1->4)-beta-D-galactosyl-(1->4)-beta-D-glucosyl-(1<->1)-ceramide + N-Acetyl-D-galactosamine <=> Globoside + H2O (R04184, EC 3.2.1.52). Catalysed by hexosaminidase: XC_1219.
* (2S,3S)-3-Hydroxy-2-methylbutanoyl-CoA <=> 2-Methylacetoacetyl-CoA. (2S,3S)-3-Hydroxy-2-methylbutanoyl-CoA + NAD+ <=> 2-Methylacetoacetyl-CoA + NADH + H+ (R04203, EC 1.1.1.35). Catalysed by 3-hydroxyacyl-CoA dehydrogenase / enoyl-CoA hydratase / 3-hydroxybutyryl-CoA epimerase: XC_2975.
* (2S,3S)-3-Hydroxy-2-methylbutanoyl-CoA <=> 2-Methylbut-2-enoyl-CoA. (2S,3S)-3-Hydroxy-2-methylbutanoyl-CoA <=> 2-Methylbut-2-enoyl-CoA + H2O (R04204, EC 4.2.1.17). Catalysed by 3-hydroxyacyl-CoA dehydrogenase / enoyl-CoA hydratase / 3-hydroxybutyryl-CoA epimerase: XC_2975.
* (1E)-4-Oxobut-1-ene-1,2,4-tricarboxylate <=> (1E,3E)-4-Hydroxybuta-1,3-diene-1,2,4-tricarboxylate (R07839, EC 5.3.2.8). Catalysed by 4-oxalomesaconate tautomerase: XC_4120.
* O-1-Alk-1-enyl-2-acyl-sn-glycero-3-phosphoethanolamine <=> 1-Alkenyl-2-acylglycerol. O-1-Alk-1-enyl-2-acyl-sn-glycero-3-phosphoethanolamine + H2O <=> 1-Alkenyl-2-acylglycerol + Ethanolamine phosphate (R07381, EC 3.1.4.3). Catalysed by phospholipase C: XC_1121, XC_3288.
* 4-Carboxy-4-hydroxy-2-oxoadipate <=> (1E)-4-Oxobut-1-ene-1,2,4-tricarboxylate. 4-Carboxy-4-hydroxy-2-oxoadipate <=> (1E)-4-Oxobut-1-ene-1,2,4-tricarboxylate + H2O (R04478, EC 4.2.1.83). Catalysed by 4-oxalmesaconate hydratase: XC_4121.
* N-Acetyl-D-galactosaminyl-(N-acetylneuraminyl)-D-galactosyl-D-glucosylceramide <=> GM3. N-Acetyl-D-galactosaminyl-(N-acetylneuraminyl)-D-galactosyl-D-glucosylceramide + H2O <=> GM3 + N-Acetyl-D-galactosamine (R04586, EC 3.2.1.52). Catalysed by hexosaminidase: XC_1219.
* Phenylpropanoate <=> cis-3-(Carboxy-ethyl)-3,5-cyclo-hexadiene-1,2-diol. Phenylpropanoate + Oxygen + NADH + H+ <=> cis-3-(Carboxy-ethyl)-3,5-cyclo-hexadiene-1,2-diol + NAD+ (R06782, EC 1.14.12.19). Catalysed by 3-phenylpropionate/trans-cinnamate dioxygenase ferredoxin component: XC_1342.
* 5-Hydroxyindoleacetaldehyde <=> 5-Hydroxyindoleacetate. 5-Hydroxyindoleacetaldehyde + NAD+ + H2O <=> 5-Hydroxyindoleacetate + H+ + NADH (R04903, EC 1.2.1.3). Catalysed by aldehyde dehydrogenase (NAD+): XC_3421.
* 5-Hydroxykynurenamine <=> 4,6-Dihydroxyquinoline. 5-Hydroxykynurenamine + H2O + Oxygen <=> 4,6-Dihydroxyquinoline + Ammonia + Hydrogen peroxide + H2O (R04908, EC 1.4.3.4). Catalysed by monoamine oxidase: XC_0886.
* Se-Methyl-L-selenocysteine <=> Methaneselenol. Se-Methyl-L-selenocysteine + H2O <=> Pyruvate + Ammonia + Methaneselenol (R09366, EC 4.4.1.1). Catalysed by cystathionine gamma-lyase: XC_3635.
* L-Selenocysteine <=> L-Selenocystathionine. O-Phosphorylhomoserine + L-Selenocysteine <=> L-Selenocystathionine + Orthophosphate (R04944, EC 2.5.1.48). Catalysed by cystathionine gamma-synthase: XC_1252.
* Selenohomocysteine <=> L-Selenomethionine. Selenohomocysteine + 5-Methyltetrahydropteroyltri-L-glutamate <=> L-Selenomethionine + Tetrahydropteroyltri-L-glutamate (R09365, EC 2.1.1.13, 2.1.1.14). Catalysed by 5-methyltetrahydrofolate--homocysteine methyltransferase: XC_2724, XC_2725; 5-methyltetrahydropteroyltriglutamate--homocysteine methyltransferase: XC_0330.
* L-Selenomethionine <=> Methaneselenol. L-Selenomethionine + H2O <=> Methaneselenol + Ammonia + 2-Oxobutanoate (R04770, EC 4.4.1.1). Catalysed by cystathionine gamma-lyase: XC_3635.
* L-Selenomethionine <=> Selenomethionyl-tRNA(Met). ATP + L-Selenomethionine + tRNA(Met) <=> AMP + Diphosphate + Selenomethionyl-tRNA(Met) (R04773, EC 6.1.1.10). Catalysed by methionyl-tRNA synthetase: XC_2900.
* L-Selenocysteine <=> L-Selenocystathionine. O-Succinyl-L-homoserine + L-Selenocysteine <=> L-Selenocystathionine + Succinate (R04946, EC 2.5.1.48). Catalysed by cystathionine gamma-synthase: XC_1252.
* GA2 <=> Lactosylceramide. GA2 + H2O <=> Lactosylceramide + N-Acetyl-D-galactosamine (R03492, EC 3.2.1.52). Catalysed by hexosaminidase: XC_1219.
* Guanosine 3'-phosphate <=> Guanosine. Guanosine 3'-phosphate + H2O <=> Guanosine + Orthophosphate (R02148, EC 3.1.3.6). Catalysed by 5'/3'-nucleotidase: XC_2525.
* trans-3-Chloroacrylic acid <=> trans-3-Chloroallyl aldehyde. trans-3-Chloroallyl aldehyde + H2O <=> trans-3-Chloroacrylic acid + 2 H+ (R05237, EC 1.2.1.3). Catalysed by aldehyde dehydrogenase (NAD+): XC_3421.
* trans-3-Chloroallyl aldehyde <=> trans-3-Chloro-2-propene-1-ol. trans-3-Chloro-2-propene-1-ol + NAD+ <=> trans-3-Chloroallyl aldehyde + NADH + H+ (R05233, EC 1.1.1.1). Catalysed by S-(hydroxymethyl)glutathione dehydrogenase / alcohol dehydrogenase: XC_0686, XC_0775.
* cis-3-Chloroacrylic acid <=> cis-3-Chloroallyl aldehyde. cis-3-Chloroallyl aldehyde + H2O <=> cis-3-Chloroacrylic acid + 2 H+ (R05238, EC 1.2.1.3). Catalysed by aldehyde dehydrogenase (NAD+): XC_3421.
* cis-3-Chloroallyl aldehyde <=> cis-3-Chloro-2-propene-1-ol. cis-3-Chloro-2-propene-1-ol + NAD+ <=> cis-3-Chloroallyl aldehyde + NADH + H+ (R05234, EC 1.1.1.1). Catalysed by S-(hydroxymethyl)glutathione dehydrogenase / alcohol dehydrogenase: XC_0686, XC_0775.
* Chloroacetic acid <=> Chloroacetaldehyde. Chloroacetaldehyde + NAD+ + H2O <=> Chloroacetic acid + NADH + H+ (R05286, EC 1.2.1.3). Catalysed by aldehyde dehydrogenase (NAD+): XC_3421.
* cis-2-Chloro-4-carboxymethylenebut-2-en-1,4-olide <=> 2-Chloromaleylacetate. cis-2-Chloro-4-carboxymethylenebut-2-en-1,4-olide + H2O <=> 2-Chloromaleylacetate (R05511, EC 3.1.1.45). Catalysed by carboxymethylenebutenolidase: XC_0539, XC_0540, XC_1552.
* D-Galactarate <=> 5-Dehydro-4-deoxy-D-glucarate. D-Galactarate <=> 5-Dehydro-4-deoxy-D-glucarate + H2O (R05608, EC 4.2.1.42). Catalysed by galactarate dehydratase: XC_0949.
* L-Allothreonine <=> Glycine. L-Allothreonine <=> Glycine + Acetaldehyde (R06171, EC 4.1.2.48). Catalysed by threonine aldolase: XC_0474.
* 1-(1-Alkenyl)-sn-glycero-3-phosphoethanolamine <=> O-1-Alk-1-enyl-2-acyl-sn-glycero-3-phosphoethanolamine. O-1-Alk-1-enyl-2-acyl-sn-glycero-3-phosphoethanolamine + H2O <=> 1-(1-Alkenyl)-sn-glycero-3-phosphoethanolamine + Carboxylate (R07379, EC 3.1.1.4). Catalysed by phospholipase A1/A2: XC_2818.
* 4-Fluoromuconolactone <=> 2-Maleylacetate. 4-Fluoromuconolactone + H2O <=> 2-Maleylacetate + Hydrofluoric acid (R08121, EC 3.1.1.45). Catalysed by carboxymethylenebutenolidase: XC_0539, XC_0540, XC_1552.
* Linamarin <=> Acetone cyanohydrin. Linamarin + H2O <=> Acetone cyanohydrin + beta-D-Glucose (R10040, EC 3.2.1.21). Catalysed by beta-glucosidase: XC_1217, XC_2461, XC_2834, XC_3159, XC_3886, XC_4197.
* 2-Dehydro-3-deoxy-L-fuconate <=> 2,4-Diketo-3-deoxy-L-fuconate. 2-Dehydro-3-deoxy-L-fuconate + NAD+ <=> 2,4-Diketo-3-deoxy-L-fuconate + NADH + H+ (R10690, EC 1.1.1.434). Catalysed by 2-dehydro-3-deoxy-L-fuconate 4-dehydrogenase: XC_4157.
* (S)-2-Aminobutanoate <=> 2-Oxobutanoate. (S)-2-Aminobutanoate + 2-Oxoglutarate <=> 2-Oxobutanoate + L-Glutamate (R10991, EC 2.6.1.42). Catalysed by branched-chain amino acid aminotransferase: XC_3380.
* (S)-2-Aminobutanoate <=> gamma-L-Glutamyl-L-2-aminobutyrate. ATP + L-Glutamate + (S)-2-Aminobutanoate <=> ADP + Orthophosphate + gamma-L-Glutamyl-L-2-aminobutyrate (R10993, EC 6.3.2.2). Catalysed by glutamate---cysteine ligase: XC_0768.
* gamma-L-Glutamyl-L-2-aminobutyrate <=> Ophthalmate. ATP + gamma-L-Glutamyl-L-2-aminobutyrate + Glycine <=> ADP + Orthophosphate + Ophthalmate (R10994, EC 6.3.2.3). Catalysed by glutathione synthase: XC_1182.
* Oxamate <=> Oxalate. Oxamate + H2O <=> Oxalate + Ammonia (R11617, EC 3.5.1.126). Catalysed by oxamate amidohydrolase: XC_0301.
* H. pylori KDO2-lipid IVA <=> Stearoyl-KDO2-lipid IVA. Octadecanoyl-[acyl-carrier protein] + H. pylori KDO2-lipid IVA <=> Stearoyl-KDO2-lipid IVA + Acyl-carrier protein (R12193, EC 2.3.1.-). Catalysed by Kdo2-lipid IVA lauroyltransferase/acyltransferase: XC_0826, XC_3808.
* UDP-N-acetylmuramoyl-L-alanine <=> UDP-N-acetyl-alpha-D-muramoyl-L-alanyl-L-glutamate. ATP + UDP-N-acetylmuramoyl-L-alanine + L-Glutamate <=> ADP + Orthophosphate + UDP-N-acetyl-alpha-D-muramoyl-L-alanyl-L-glutamate (R12272, EC 6.3.2.53). Catalysed by UDP-N-acetylmuramoyl-L-alanine---L-glutamate ligase: XC_1375.
* UDP-N-acetyl-alpha-D-muramoyl-L-alanyl-L-glutamate <=> UDP-N-acetylmuramoyl-L-alanyl-D-glutamate. ATP + UDP-N-acetyl-alpha-D-muramoyl-L-alanyl-L-glutamate + H2O <=> AMP + Diphosphate + UDP-N-acetylmuramoyl-L-alanyl-D-glutamate (R12271, EC 5.1.1.23). Catalysed by UDP-N-acetyl-alpha-D-muramoyl-L-alanyl-L-glutamate epimerase: XC_1374.
* Daidzin <=> Daidzein. Daidzin + H2O <=> Daidzein + beta-D-Glucose (R13051, EC 3.2.1.21). Catalysed by beta-glucosidase: XC_1217, XC_2461, XC_2834, XC_3159, XC_3886, XC_4197.
* Acyl-[acyl-carrier protein] + Malonyl-[acyl-carrier protein] <=> 3-Oxoacyl-[acyl-carrier protein] + CO2 + Acyl-carrier protein (R02768, EC 2.3.1.179, 2.3.1.41). Catalysed by 3-oxoacyl-[acyl-carrier-protein] synthase I: XC_3652, XC_4087; 3-oxoacyl-[acyl-carrier-protein] synthase II: XC_3225.

## Other genes on the map
* XC_1792: ubiquinol cytochrome C oxidoreductase, iron-sulfur subunit [K00411; EC 7.1.1.8]
* XC_1793: ubiquinol cytochrome C oxidoreductase, cytochrome B subunit [K00412]
* XC_1794: ubiquinol cytochrome C oxidoreductase, cytochrome C1 subunit [K00413]
* XC_1883: conserved hypothetical protein [K00424; EC 7.1.1.7]
* XC_0171: fatty acid desaturase [K00507; EC 1.14.19.1]
* XC_2907: delta 9 acyl-lipid fatty acid desaturase [K00507; EC 1.14.19.1]
* XC_3684: ATP synthase A chain [K02108]
* XC_3682: ATP synthase B chain [K02109]
* XC_3683: ATP synthase C chain [K02110]
* XC_3680: ATP synthase alpha chain [K02111; EC 7.1.2.2, 7.2.2.1]
* XC_3678: ATP synthase beta chain [K02112; EC 7.1.2.2, 7.2.2.1]
* XC_3681: ATP synthase delta chain [K02113]
* XC_3677: ATP synthase epsilon chain [K02114]
* XC_3679: ATP synthase gamma chain [K02115]
* XC_3902: cytochrome C oxidase assembly protein ctaG [K02258]
* XC_3904: cytochrome C oxidase subunit I [K02274; EC 7.1.1.9]
* XC_3905: cytochrome C oxidase subunit II [K02275; EC 7.1.1.9]
* XC_3901: cytochrome C oxidase subunit III [K02276; EC 7.1.1.9]
* XC_3082: cytochrome O ubiquinol oxidase subunit III [K02299]
* XC_3081: cytochrome O ubiquinol oxidase subunit IV [K02300]
* XC_3815: conserved hypothetical protein [K02847; EC 2.4.99.26]
* XC_3515: penicillin-binding protein 3 [K03587; EC 3.4.16.4]
* XC_1244: monofunctional biosynthetic peptidoglycan transglycosylase [K03814; EC 2.4.99.28]
* XC_0375: vanillate O-demethylase oxygenase subunit [K03862; EC 1.14.13.82]
* XC_0374: phenoxybenzoate dioxygenase beta subunit [K03863]
* XC_3841: NADH dehydrogenase [K03885; EC 1.6.5.9]
* XC_1176: penicillin-binding protein 1B [K05365; EC 2.4.99.28, 3.4.16.4]
* XC_0942: penicillin-binding protein 1A [K05366; EC 2.4.99.28, 3.4.16.4]
* XC_3202: penicillin-binding protein 1C [K05367; EC 2.4.99.28]
* XC_0694: penicillin-binding protein 2 [K05515; EC 3.4.16.4]
* XC_0708: penicillin-binding protein 6 [K07258; EC 3.4.16.4]
* XC_3111: conserved hypothetical protein [K07260; EC 3.4.17.14]
* XC_2564: cytochrome C2 [K08738]
* XC_3964: conserved hypothetical protein [K22769; EC 1.14.19.-]
* XC_3965: oxidoreductase [K22770]

## Modules complete in this genome
* Valine/isoleucine biosynthesis, pyruvate => valine / 2-oxobutanoate => isoleucine (M00019)
* Shikimate pathway, phosphoenolpyruvate + erythrose-4P => chorismate (M00022)
* Tryptophan biosynthesis, chorismate => tryptophan (M00023)
* Phenylalanine biosynthesis, chorismate => phenylpyruvate => phenylalanine (M00024)
* Tyrosine biosynthesis, chorismate => HPP => tyrosine (M00025)
* Riboflavin biosynthesis, plants and bacteria, GTP => riboflavin/FMN/FAD (M00125)
* Tetrahydrofolate biosynthesis, GTP => THF (M00126)
* Histidine biosynthesis, PRPP => histidine (M00026)
* Ornithine biosynthesis, glutamate => ornithine (M00028)
* Methionine degradation (M00035)
* De novo purine biosynthesis, PRPP + glutamine => IMP (M00048)
* Adenine ribonucleotide biosynthesis, IMP => ADP,ATP (M00049)
* Guanine ribonucleotide biosynthesis, IMP => GDP,GTP (M00050)
* Pyrimidine ribonucleotide biosynthesis, UMP => UDP/UTP,CDP/CTP (M00052)
* Deoxyribonucleotide biosynthesis, ADP/GDP/CDP/UDP => dATP/dGTP/dCTP/dUTP (M00053)
* Methionine salvage pathway (M00034)
* Leucine degradation, leucine => acetoacetate + acetyl-CoA (M00036)
* beta-Oxidation, acyl-CoA synthesis (M00086)
* Glucuronate degradation, glucuronate => pyruvate + glyceraldehyde-3P (M00061)
* CMP-KDO biosynthesis, ribulose-5P => CMP-KDO (M00063)
* Cytochrome bd ubiquinol oxidase (M00153)
* Cysteine biosynthesis, homocysteine + serine => cysteine (M00338)
* Tyrosine degradation, tyrosine => homogentisate (M00044)
* Histidine degradation, histidine => N-formiminoglutamate => glutamate (M00045)
* NADH:quinone oxidoreductase, prokaryotes (M00144)
* Succinate dehydrogenase, prokaryotes (M00149)
* Citrate cycle, first carbon oxidation, oxaloacetate => 2-oxoglutarate (M00010)
* Citrate cycle, second carbon oxidation, 2-oxoglutarate => oxaloacetate (M00011)
* Glyoxylate cycle (M00012)
* Glycolysis, core module involving three-carbon compounds (M00002)
* Pentose phosphate pathway (Pentose phosphate cycle) (M00004)
* PRPP biosynthesis, ribose-5P => PRPP (M00005)
* Pentose phosphate pathway, oxidative phase, glucose-6P => ribulose-5P (M00006)
* Glycolysis (Embden-Meyerhof pathway), glucose => pyruvate (M00001)
* Glutathione biosynthesis, glutamate => glutathione (M00118)
* Pantothenate biosynthesis, valine/L-aspartate => pantothenate (M00119)
* Pentose phosphate pathway, non-oxidative phase, fructose-6P => ribose-5P (M00007)
* Entner-Doudoroff pathway, glucose-6P => glyceraldehyde-3P + pyruvate (M00008)
* Citrate cycle (TCA cycle, Krebs cycle) (M00009)
* Proline biosynthesis, glutamate => proline (M00015)
* Lysine biosynthesis, succinyl-DAP pathway, aspartate => lysine (M00016)
* Threonine biosynthesis, aspartate => homoserine => threonine (M00018)
* Coenzyme A biosynthesis, pantothenate => CoA (M00120)
* Heme biosynthesis, plants and bacteria, glutamate => heme (M00121)
* Cobalamin biosynthesis, cobyrinate a,c-diamide => cobalamin (M00122)
* Biotin biosynthesis, pimeloyl-ACP/CoA => biotin (M00123)
* Assimilatory sulfate reduction, sulfate => H2S (M00176)
* Cytochrome bc1 complex respiratory unit (M00151)
* Cytochrome c oxidase, prokaryotes (M00155)
* UDP-Glc biosynthesis, Glc => UDP-Glc (M00549)
* Galactonate degradation, De Ley-Doudoroff pathway, galactonate => glycerate-3P (M00552)
* Betaine biosynthesis, choline => betaine (M00555)
* Glycine cleavage system (M00621)
* Cytochrome o ubiquinol oxidase (M00417)
* Assimilatory nitrate reduction, nitrate => ammonia (M00531)
* Isoleucine biosynthesis, threonine => 2-oxobutanoate => isoleucine (M00570)
* F-type ATPase, prokaryotes and chloroplasts (M00157)
* Leucine biosynthesis, 2-oxoisovalerate => 2-oxoisocaproate (M00432)
* Fatty acid biosynthesis, initiation (M00082)
* Fatty acid biosynthesis, elongation (M00083)
* CAM (Crassulacean acid metabolism), dark (M00168)
* Pyruvate oxidation, pyruvate => acetyl-CoA (M00307)
* beta-Oxidation (M00087)
* Phosphatidylcholine (PC) biosynthesis, PE => PC (M00091)
* Phosphatidylethanolamine (PE) biosynthesis, PA => PS => PE (M00093)
* Siroheme biosynthesis, glutamyl-tRNA => siroheme (M00846)
* dTDP-L-Rha biosynthesis, Glc-1P => dTDP-L-Rha (M00793)
* Arginine biosynthesis, glutamate => acetylcitrulline => arginine (M00845)
* Lipoic acid biosynthesis, plants and bacteria, octanoyl-ACP => dihydrolipoyl-E2/H (M00881)
* Molybdenum cofactor biosynthesis, GTP => molybdenum cofactor (M00880)
* Pyrimidine deoxyribonucleotide biosynthesis, UDP => dTTP (M00938)
* Hydroxyproline degradation, trans-4-hydroxy-L-proline => 2-oxoglutarate (M00948)
* Proline degradation, proline => glutamate (M00970)
* UDP-GlcNAc biosynthesis, prokaryotes, Fru-6P => UDP-GlcNAc (M00909)
* Adenine ribonucleotide degradation, AMP => Urate (M00958)
* UDP-MurNAc biosynthesis, Fru-6P => UDP-MurNAc (M00995)
* PreQ1 biosynthesis, GTP => 7-Aminomethyl-7-deazaguanine (M00988)
* UDP-GlcA/GalA biosynthesis, UDP-Glc => UDP-GlcA => UDP-GalA (M00999)
* UDP-MurNAc biosynthesis, anhMurNAc => UDP-MurNAc (M00996)
* UDP-Galf biosynthesis, UDP-Glc => UDP-Galf (M01004)
* Methylcitrate cycle (M00982)
* GDP-Man biosynthesis, Fru-6P => GDP-Man (M01000)
* GDP-6-deoxy-Tal biosynthesis, GDP-Man => GDP-6-deoxy-Tal (M01019)
